# Degradation of aromatic compounds - Xanthomonas sp. CPBF 426
KEGG pathway xaz01220
Organism: Xanthomonas sp. CPBF 426 (Prokaryotes > Bacteria > other Gammaproteobacteria > Xanthomonas)
Projected from a reference pathway through KEGG orthologs, so not all of it need apply to this organism.
Only part of this genome's gene assignments is listed here.
Class: Pathway map

Catechol ortho-cleavage, catechol => 3-oxoadipate (module M00568, complete in this genome)
1. Catechol => cis,cis-Muconate. Catechol + Oxygen <=> cis,cis-Muconate (R00817, EC 1.13.11.1). Catalysed by catechol 1,2-dioxygenase: catA (XSP_003574).
2. cis,cis-Muconate => (S)-5-Oxo-2,5-dihydrofuran-2-acetate. Reaction R06989.
3. (S)-5-Oxo-2,5-dihydrofuran-2-acetate <=> 2-Oxo-2,3-dihydrofuran-5-acetate (R06990, EC 5.3.3.4). Catalysed by muconolactone D-isomerase: catC (XSP_003575).
4. 2-Oxo-2,3-dihydrofuran-5-acetate => 3-Oxoadipate. 2-Oxo-2,3-dihydrofuran-5-acetate + H2O <=> 3-Oxoadipate (R02991, EC 3.1.1.24). Catalysed by 3-oxoadipate enol-lactonase: pcaD (XSP_000388), pcaD (XSP_003569).

Further reactions
* 2-Hydroxy-2,4-pentadienoate => 4-Hydroxy-2-oxopentanoate. 2-Hydroxy-2,4-pentadienoate + H2O <=> 4-Hydroxy-2-oxopentanoate (R02601, EC 4.2.1.80). Catalysed by 2-keto-4-pentenoate hydratase: XSP_000170.
* 4-Methylbenzyl alcohol => p-Tolualdehyde. 4-Methylbenzyl alcohol + NAD+ <=> p-Tolualdehyde + NADH + H+ (R05282, EC 1.1.1.90). Catalysed by aryl-alcohol dehydrogenase: XSP_003579.
* 2-Methylbenzyl alcohol => 2-Methylbenzaldehyde. 2-Methylbenzyl alcohol + NAD+ <=> 2-Methylbenzaldehyde + NADH + H+ (R05348, EC 1.1.1.90). Catalysed by aryl-alcohol dehydrogenase: XSP_003579.
* 3-Methylbenzyl alcohol => 3-Methylbenzaldehyde. 3-Methylbenzyl alcohol + NAD+ <=> 3-Methylbenzaldehyde + NADH + H+ (R05347, EC 1.1.1.90). Catalysed by aryl-alcohol dehydrogenase: XSP_003579.
* Benzyl alcohol => Benzaldehyde. Benzyl alcohol + NAD+ <=> Benzaldehyde + NADH + H+ (R01763, EC 1.1.1.90). Catalysed by aryl-alcohol dehydrogenase: XSP_003579.
* 4-Methylcatechol => 3-Methyl-cis,cis-hexadienedioate. 4-Methylcatechol + Oxygen <=> 3-Methyl-cis,cis-hexadienedioate (R05299, EC 1.13.11.1). Catalysed by catechol 1,2-dioxygenase: catA.
* 3,4-Dihydroxybenzoate => 3-Carboxy-cis,cis-muconate. 3,4-Dihydroxybenzoate + Oxygen <=> 3-Carboxy-cis,cis-muconate (R01631, EC 1.13.11.3). Catalysed by protocatechuate 3,4-dioxygenase, alpha subunit: pcaG (XSP_000386); protocatechuate 3,4-dioxygenase, beta subunit: pcaH (XSP_000385).
* 2-Carboxy-2,5-dihydro-5-oxofuran-2-acetate => 2-Oxo-2,3-dihydrofuran-5-acetate. 2-Carboxy-2,5-dihydro-5-oxofuran-2-acetate <=> 2-Oxo-2,3-dihydrofuran-5-acetate + CO2 (R03470, EC 4.1.1.44). Catalysed by 4-carboxymuconolactone decarboxylase: pcaC (XSP_000389).
* 4-Hydroxybenzoate => 3,4-Dihydroxybenzoate. 4-Hydroxybenzoate + Oxygen + NADPH + H+ <=> 3,4-Dihydroxybenzoate + NADP+ + H2O (R01298, EC 1.14.13.2). Catalysed by p-hydroxybenzoate 3-monooxygenase: pobA (XSP_000373).
* Salicylate => Catechol. Salicylate + Oxygen + NADH + H+ <=> Catechol + CO2 + NAD+ + H2O (R00818, EC 1.14.13.1). Catalysed by salicylate hydroxylase: salA (XSP_003573).
* epsilon-Caprolactone => 6-Hydroxyhexanoic acid. epsilon-Caprolactone + H2O <=> 6-Hydroxyhexanoic acid (R03751, EC 3.1.1.17). Catalysed by gluconolactonase: XSP_004011.
* 1-Hydroxy-2-naphthoate => Naphthalene-1,2-diol. 1-Hydroxy-2-naphthoate + NADH + H+ + Oxygen <=> Naphthalene-1,2-diol + CO2 + NAD+ + H2O (R05632, EC 1.14.13.1). Catalysed by salicylate hydroxylase: salA.
* 3-Methylsalicylate => 2,3-Dihydroxytoluene. 3-Methylsalicylate + Oxygen + NADH + H+ <=> 2,3-Dihydroxytoluene + NAD+ + CO2 + H2O (R06915, EC 1.14.13.1). Catalysed by salicylate hydroxylase: salA.
* 1-Hydroxymethylnaphthalene => 1-Naphthaldehyde. 1-Hydroxymethylnaphthalene + NAD+ <=> 1-Naphthaldehyde + NADH + H+ (R06917, EC 1.1.1.1). Catalysed by alcohol dehydrogenase, propanol-preferring: XSP_000480.
* (2-Naphthyl)methanol => 2-Naphthaldehyde. (2-Naphthyl)methanol + NAD+ <=> 2-Naphthaldehyde + NADH + H+ (R06927, EC 1.1.1.1). Catalysed by alcohol dehydrogenase, propanol-preferring: XSP_000480.

Modules complete in this genome
* Catechol ortho-cleavage, catechol => 3-oxoadipate (M00568)
